One subsystem of Generated by homology with MetaCyc database (JunGeng/Microbiota-D3), a genome-scale metabolic model of Anaerobutyricum hallii DSM 3353: 3 reactions and 3 genes.

1. dTMP synthase;thymidylate synthase;5,10-methylenetetrahydrofolate:dUMP C-methyltransferase, EC 2.1.1.45
   dUMP + (-)CH2H4folate => DIHYDROFOLATE-GLU-N + dTMP  (system)
   Genes: thyA

2. thymidylate kinase;dTMP kinase, EC 2.7.4.12, 2.7.4.13, 2.7.4.9
   ATP + dTMP => ADP + dTDP  (system)
   Genes: WP_005344553.1

3. dTDP kinase, EC 2.7.4.6
   ATP + dTDP => ADP + dTTP  (system)
   Genes: KDJ91_RS03105

Subsystem: pyrimidine deoxyribonucleotides de novo biosynthesis II